Glycine, serine, alanine, and threonine metabolism in Cutibacterium acnes TypeIA2 P acn33
Subsystem of AGORA2 Cutibacterium acnes TypeIA2 P acn33, a genome-scale metabolic model of Cutibacterium acnes TypeIA2 P acn33, version 2.01. It holds 17 reactions and 25 genes.

1. aspartate kinase, irreversible (ASPKi)
   L-aspartate + ATP → 4-Phospho-L-aspartate + ADP  (cytosol)
   Genes: 1114966.3.2180.peg

2. aspartate-semialdehyde dehydrogenase (ASAD), EC 1.2.1.11
   L-Aspartate 4-semialdehyde + NADP+ + phosphate ⇌ 4-Phospho-L-aspartate + H+ + NADPH  (cytosol)
   Genes: 1114966.3.324_2.peg

3. choline dehydrogenase (CHOLD), EC 1.1.1.-, 1.1.1.1
   Choline + NAD+ → betaine aldehyde + H+ + NADH  (cytosol)
   Genes: WP_002520084.1 or WP_002515577.1 or TIA2EST2_RS10035 or TIA2EST2_RS00125 or TIA2EST2_RS02665 or TIA2EST2_RS05280

4. homoserine dehydrogenase (NADH) (HSDx), EC 1.1.1.3
   L-homoserine + NAD+ ⇌ L-Aspartate 4-semialdehyde + H+ + NADH  (cytosol)
   Genes: 1114966.3.1287.peg

5. homoserine dehydrogenase (NADPH) (HSDy), EC 1.1.1.3
   L-homoserine + NADP+ ⇌ L-Aspartate 4-semialdehyde + H+ + NADPH  (cytosol)
   Genes: 1114966.3.1287.peg

6. homoserine kinase (HSK), EC 2.7.1.39
   ATP + L-homoserine → ADP + H+ + O-phosphonato-L-homoserine(2-)  (cytosol)
   Genes: 1114966.3.1285_6.peg

7. Threonine Synthase (THRS), EC 4.2.3.1
   H2O + O-phosphonato-L-homoserine(2-) → phosphate + L-threonine  (cytosol)
   Genes: 1114966.3.1286.peg

8. L-threonine dehydrogenase (THRD), EC 1.1.1.103
   NAD+ + L-threonine → L-2-amino-3-oxobutanoic acid + H+ + NADH  (cytosol)
   Genes: 1114966.3.401.peg

9. glycine C-acetyltransferase (GLYAT), EC 2.3.1.29
   Acetyl-CoA + Glycine ⇌ L-2-amino-3-oxobutanoic acid + CoA  (cytosol)
   Genes: 1114966.3.402_4.peg

10. O-carbamoyl-L-serine ammonia-lyase (decarboxylating; pyruvate-forming) (OCSERAL)
   H2O + H+ + O-Carbamoyl-L-serine ⇌ CO2 + 2 Ammonium + Pyruvate  (cytosol)
   Genes: WP_009640196.1

11. 3-Phospho-D-glycerateNAD+ 2-oxidoreductase (PGCDr), EC 1.1.1.95
   3-Phospho-D-glycerate + NAD+ ⇌ 3-phosphonatooxypyruvate(3-) + H+ + NADH  (cytosol)
   Genes: 1114966.3.1302.peg

12. Phosphoserine Transaminase (PSERT), EC 2.6.1.52
   3-phosphonatooxypyruvate(3-) + L-glutamate → 2-Oxoglutarate + O-Phospho-L-serine  (cytosol)
   Genes: 1114966.3.489_2.peg

13. Phosphoserine Phosphatase (L-Serine) (PSP_L), EC 3.1.3.3
   H2O + O-Phospho-L-serine → phosphate + L-serine  (cytosol)
   Genes: 1114966.3.2089_4.peg

14. Glycine Hydroxymethyltransferase, Reversible (GHMT2r), EC 2.1.2.1
   L-serine + 5,6,7,8-Tetrahydrofolate ⇌ Glycine + H2O + 5,10-Methylenetetrahydrofolate  (cytosol)
   Genes: 1114966.3.373.peg

15. glycine-cleavage complex (GCCa), EC 1.4.4.2
   Glycine + H+ + Lipoylprotein → S-Aminomethyldihydrolipoylprotein + CO2  (cytosol)
   Genes: TIA2EST2_RS03705

16. glycine cleavage complex (GCCb), EC 2.1.2.10
   S-Aminomethyldihydrolipoylprotein + 5,6,7,8-Tetrahydrofolate → Dihydrolipolprotein + 5,10-Methylenetetrahydrofolate + Ammonium  (cytosol)
   Genes: (TIA2EST2_RS03715 and (TIA2EST2_RS03710 or TIA2EST2_RS05330)) or (TIA2EST2_RS08615 or WP_002515979.1)

17. glycine-cleavage complex (GCCc), EC 1.8.1.4
   Dihydrolipolprotein + NAD+ → H+ + Lipoylprotein + NADH  (cytosol)
   Genes: TIA2EST2_RS08475 or (TIA2EST2_RS03705 and (TIA2EST2_RS05330 or TIA2EST2_RS03710)) or unknown genes and (TIA2EST2_RS03710 or TIA2EST2_RS05330))

Genes: 1114966.3.324_2.peg, 1114966.3.2180.peg, WP_002520084.1, WP_002515577.1, TIA2EST2_RS10035, TIA2EST2_RS00125, TIA2EST2_RS02665, TIA2EST2_RS05280, TIA2EST2_RS03705, TIA2EST2_RS03715, TIA2EST2_RS03710, TIA2EST2_RS05330, TIA2EST2_RS08615, WP_002515979.1, TIA2EST2_RS08475, 1114966.3.373.peg, 1114966.3.402_4.peg, 1114966.3.1287.peg, 1114966.3.1285_6.peg, WP_009640196.1, 1114966.3.1302.peg, 1114966.3.489_2.peg, 1114966.3.2089_4.peg, 1114966.3.401.peg, 1114966.3.1286.peg